Cardiolipin Biosynthesis CL(10:0/i-17:0/i-17:0/i-22:0) (SMP0182003, PW183695)

Organism: Homo sapiens
Category: Metabolic

Summary
Cardiolipin (CL) is an important component of the inner mitochondrial membrane where it constitutes about 20% of the total lipid composition. It is essential for the optimal function of numerous enzymes that are involved in mitochondrial energy metabolism (Wikipedia). Cardiolipin biosynthesis occurs mainly in the mitochondria, but there also exists an alternative synthesis route for CDP-diacylglycerol that takes place in the endoplasmic reticulum. This second route may supplement this pathway. All membrane-localized enzymes are coloured dark green in the image. First, dihydroxyacetone phosphate (or glycerone phosphate) from glycolysis is used by the cytosolic enzyme glycerol-3-phosphate dehydrogenase [NAD(+)] to synthesize sn-glycerol 3-phosphate. Second, the mitochondrial outer membrane enzyme glycerol-3-phosphate acyltransferase esterifies an acyl-group to the sn-1 position of sn-glycerol 3-phosphate to form 1-acyl-sn-glycerol 3-phosphate (lysophosphatidic acid or LPA). Third, the enzyme 1-acyl-sn-glycerol-3-phosphate acyltransferase converts LPA into phosphatidic acid (PA or 1,2-diacyl-sn-glycerol 3-phosphate) by esterifying an acyl-group to the sn-2 position of the glycerol backbone. PA is then transferred to the inner mitochondrial membrane to continue cardiolipin synthesis. Fourth, magnesium-dependent phosphatidate cytidylyltransferase catalyzes the conversion of PA into CDP-diacylglycerol. Fifth, CDP-diacylglycerol--glycerol-3-phosphate 3-phosphatidyltransferase synthesizes phosphatidylglycerophosphate (PGP). Sixth, phosphatidylglycerophosphatase and protein-tyrosine phosphatase dephosphorylates PGP to form phosphatidylglycerol (PG). Last, cardiolipin synthase catalyzes the synthesis of cardiolipin by transferring a phosphatidyl group from a second CDP-diacylglycerol to PG. It requires a divalent metal cation cofactor.

Proteins
Glycerol-3-phosphate dehydrogenase [NAD(+)], cytoplasmic (GPD1, P21695); 1-Acyl-sn-glycerol-3-phosphate acyltransferase epsilon (AGPAT5, Q9NUQ2); Phosphatidate cytidylyltransferase 2 (CDS2, O95674); CDP-diacylglycerol--glycerol-3-phosphate 3-phosphatidyltransferase, mitochondrial (PGS1, Q32NB8); Phosphatidylglycerophosphatase and protein-tyrosine phosphatase 1 (PTPMT1, Q8WUK0); Cardiolipin synthase (CRLS1, Q9UJA2); Glycerol-3-phosphate acyltransferase

Genes in the diagram
GPAM

Metabolites
CDP-DG(i-17:0/i-22:0); Coenzyme A; Cytidine monophosphate; Cytidine triphosphate; Decanoyl-CoA; Dihydroxyacetone phosphate; Glycerol 3-phosphate; Hydrogen Ion; Isoheptadecanoyl-CoA; LysoPA(10:0/0:0); NAD; NADH; PA(10:0/i-17:0); PG(16:0/16:0); Phosphate; Pyrophosphate; Water

Reactions among these elements
1. Dihydroxyacetone phosphate + NADH => Glycerol 3-phosphate + NAD; catalyst: Glycerol-3-phosphate dehydrogenase [NAD(+)], cytoplasmic (GPD1)
2. Decanoyl-CoA + Glycerol 3-phosphate => Coenzyme A + LysoPA(10:0/0:0); catalyst: Glycerol-3-phosphate acyltransferase (GPAM), glycerol-3-phosphate acyltransferase
3. LysoPA(10:0/0:0) + Isoheptadecanoyl-CoA => Coenzyme A + PA(10:0/i-17:0); catalyst: 1-Acyl-sn-glycerol-3-phosphate acyltransferase epsilon

References
PMID 16678169, PMID 21173190, PMID 22409430, PMID 18238778, PMID 24549054, PMID 7772607, PMID 14702039, PMID 17974005